Thiamine metabolism in an organism or community that the file does not name
Subsystem of iJV803_M_album_BG8_GEM (juanvillada/iJV803), a genome-scale metabolic model of an organism or community that the file does not name. It holds 6 reactions and 7 genes.
The model file names no subsystems; reactions are grouped by the subsystem or pathway that their identifiers have in BiGG, VMH, KEGG or MetaCyc, so a group may be only a fragment of its pathway.

1. ATP:4-amino-5-hydroxymethyl-2-methylpyrimidine 5-phosphotransferase, EC 2.7.1.49
   ATP-c + Toxopyrimidine-c <=> H-e + ADP-c + 4-Amino-5-phosphomethyl-2-methylpyrimidine-c  (cytosol)
   Genes: Malb_1569

2. ATP:4-amino-2-methyl-5-phosphomethylpyrimidine phosphotransferase, EC 2.7.4.7
   H-e + ATP-c + 4-Amino-5-phosphomethyl-2-methylpyrimidine-c => ADP-c + 4-Amino-2-methyl-5-diphosphomethylpyrimidine-c  (cytosol)
   Genes: Malb_1569

3. 2-Methyl-4-amino-5-hydroxymethylpyrimidine-diphosphate:4-methyl-5-, EC 2.5.1.3
   4-Methyl-5-2-phosphoethyl-thiazole-c + 4-Amino-2-methyl-5-diphosphomethylpyrimidine-c <=> PPi-e + Thiamine-phosphate-c  (cytosol)
   Genes: Malb_1235

4. ATP:thiamin-phosphate phosphotransferase, EC 2.7.4.16
   H-e + ATP-c + Thiamine-phosphate-c => ADP-c + TPP-c  (cytosol)
   Genes: Malb_3291

5. 1-Deoxy-D-xylulose-5-phosphate pyruvate-lyase (carboxylating), EC 2.2.1.7
   H-e + Pyruvate-c + Glyceraldehyde3-phosphate-c => CO2-e + 1-deoxy-D-xylulose5-phosphate-c  (cytosol)
   Genes: Malb_2178 or Malb_3562 or Malb_2089

6. glycine oxidase, EC 1.4.3.19
   Glycine-c => 3 H-e + Iminoglycine-c  (cytosol)
   Genes: Malb_4152